blankName (saracardoso/Metabolic_Models): Carnitine shuttle (peroxisomal)
Organism: Homo sapiens
8 reactions and 7 genes.

1. MAR03027
   L-carnitine [cytosol] + malonyl-carnitin [peroxisome] <=> L-carnitine [peroxisome] + malonyl-carnitin [cytosol]
   Evidence: PMID 14598172, 18406340, 6361812, 8132483, 1735445, 1988962, 2351134, 2355017, 7892212

2. MAR03028, EC 2.3.1.21
   CoA + malonyl-carnitin <=> L-carnitine + malonyl-CoA  (peroxisome)
   Genes: CPT1A or CPT1C or CPT1B
   Evidence: PMID 1735445, 1988962, 2355017, 6361812, 7892212

3. MAR03029
   L-carnitine [cytosol] + O-acetylcarnitine [peroxisome] <=> L-carnitine [peroxisome] + O-acetylcarnitine [cytosol]
   Genes: CRAT
   Evidence: PMID 14598172, 1735445, 18406340, 1988962, 2351134, 2355017, 6361812, 7892212, 8132483

4. MAR03030, EC 2.3.1.7
   CoA + O-acetylcarnitine <=> acetyl-CoA + L-carnitine  (peroxisome)
   Genes: CRAT
   Evidence: PMID 2351134, 12562770, 14598172, 2351134, 6361812, 8132483

5. MAR03033
   L-carnitine [cytosol] + L-octanoylcarnitine [peroxisome] <=> L-carnitine [peroxisome] + L-octanoylcarnitine [cytosol]
   Genes: SLC25A20 or SLC25A29
   Evidence: PMID 14598172, 18406340, 6361812, 8132483, 1735445, 1988962, 2351134, 2355017, 7892212

6. MAR03034, EC 2.3.1.137
   CoA + L-octanoylcarnitine <=> L-carnitine + octanoyl-CoA  (peroxisome)
   Genes: CROT
   Evidence: PMID 1735445, 1988962, 2355017, 6361812, 7892212

7. MAR03035
   L-carnitine [cytosol] + O-propanoylcarnitine [peroxisome] <=> L-carnitine [peroxisome] + O-propanoylcarnitine [cytosol]
   Genes: SLC25A20 or SLC25A29

8. MAR03037, EC 2.3.1.137
   CoA + O-propanoylcarnitine <=> L-carnitine + propanoyl-CoA  (peroxisome)
   Genes: CRAT
   Evidence: PMID 2351134, 12562770